One subsystem of model_acidophilus_test (BioSystemsUM/biomeneco), a genome-scale metabolic model of an organism or community that the file does not name: 99 reactions.

1. Acyl-[acyl-carrier protein] + S-Adenosyl-L-methionine <=> Acyl-carrier protein + 5'-Methylthioadenosine + N-Acyl-L-homoserine lactone, EC 2.3.1.184
   S-Adenosyl-L-methionine + Acyl-[acyl-carrier protein] ⇌ Acyl-carrier protein + 5'-Methylthioadenosine + N-Acyl-L-homoserine lactone  (inside)

2. 5'-Methylthioadenosine + H2O <=> Adenine + 5-Methylthio-D-ribose, EC 3.2.2.16, 3.2.2.9
   H2O + 5'-Methylthioadenosine ⇌ 5-Methylthio-D-ribose + Adenine  (inside)

3. 5'-Methylthioadenosine + Orthophosphate <=> Adenine + S-Methyl-5-thio-D-ribose 1-phosphate, EC 2.4.2.28
   5'-Methylthioadenosine + Orthophosphate ⇌ Adenine + S-Methyl-5-thio-D-ribose 1-phosphate  (inside)

4. S-Adenosyl-L-homocysteine + H2O <=> S-Ribosyl-L-homocysteine + Adenine, EC 3.2.2.9
   H2O + S-Adenosyl-L-homocysteine ⇌ S-Ribosyl-L-homocysteine + Adenine  (inside)

5. S-Ribosyl-L-homocysteine <=> (S)-4,5-Dihydroxypentane-2,3-dione + L-Homocysteine, EC 4.4.1.21
   S-Ribosyl-L-homocysteine ⇌ L-Homocysteine + (S)-4,5-Dihydroxypentane-2,3-dione  (inside)

6. Hydrogen sulfide + L-Aspartate 4-semialdehyde + 2 Reduced ferredoxin + 2 H+ <=> L-Homocysteine + H2O + 2 Oxidized ferredoxin, EC 2.8.1.16
   2 H+ + Hydrogen sulfide + L-Aspartate 4-semialdehyde + 2 Reduced ferredoxin ⇌ H2O + 2 Oxidized ferredoxin + L-Homocysteine  (inside)

7. O-Acetyl-L-homoserine + Hydrogen sulfide <=> L-Homocysteine + Acetate, EC 2.5.1.49
   Hydrogen sulfide + O-Acetyl-L-homoserine ⇌ Acetate + L-Homocysteine  (inside)

8. O-Acetyl-L-homoserine + Thiosulfate + Thioredoxin + H+ <=> L-Homocysteine + Sulfite + Thioredoxin disulfide + Acetate
   Thiosulfate + H+ + Thioredoxin + O-Acetyl-L-homoserine ⇌ Sulfite + Acetate + L-Homocysteine + Thioredoxin disulfide  (inside)

9. O-Acetyl-L-serine + Hydrogen sulfide <=> L-Cysteine + Acetate, EC 2.5.1.65, 2.5.1.47
   Hydrogen sulfide + O-Acetyl-L-serine ⇌ Acetate + L-Cysteine  (inside)

10. O-Acetyl-L-homoserine + L-Cysteine <=> L-Cystathionine + Acetate, EC 2.5.1.48
   L-Cysteine + O-Acetyl-L-homoserine ⇌ Acetate + L-Cystathionine  (inside)

11. O-Acetyl-L-serine + L-Homocysteine <=> L-Cystathionine + Acetate, EC 2.5.1.134
   L-Homocysteine + O-Acetyl-L-serine ⇌ Acetate + L-Cystathionine  (inside)

12. O-Acetyl-L-serine + Thiosulfate <=> S-Sulfo-L-cysteine + Acetate, EC 2.5.1.144
   Thiosulfate + O-Acetyl-L-serine ⇌ Acetate + S-Sulfo-L-cysteine  (inside)

13. O-Acetyl-L-homoserine + Methanethiol <=> L-Methionine + Acetate, EC 2.5.1.49
   O-Acetyl-L-homoserine + Methanethiol ⇌ L-Methionine + Acetate  (inside)

14. L-Methionine + H2O <=> Methanethiol + Ammonia + 2-Oxobutanoate, EC 4.4.1.11
   H2O + L-Methionine ⇌ 2-Oxobutanoate + Ammonia + Methanethiol  (inside)

15. L-Alanine + 2-Oxobutanoate <=> Pyruvate + (S)-2-Aminobutanoate, EC 2.6.1.44
   2-Oxobutanoate + L-Alanine ⇌ Pyruvate + (S)-2-Aminobutanoate  (inside)

16. D-Cysteine + H2O <=> Hydrogen sulfide + Ammonia + Pyruvate, EC 4.4.1.15
   H2O + D-Cysteine ⇌ Ammonia + Hydrogen sulfide + Pyruvate  (inside)

17. L-Cysteate + H2O <=> Pyruvate + HSO3- + Ammonia, EC 4.4.1.25
   H2O + L-Cysteate ⇌ Ammonia + Pyruvate + HSO3-  (inside)

18. Mercaptopyruvate + Thioredoxin <=> Hydrogen sulfide + Pyruvate + Thioredoxin disulfide, EC 2.8.1.2
   Mercaptopyruvate + Thioredoxin ⇌ Hydrogen sulfide + Pyruvate + Thioredoxin disulfide  (inside)

19. L-Cystathionine + H2O <=> L-Homocysteine + Ammonia + Pyruvate, EC 4.4.1.13
   H2O + L-Cystathionine ⇌ Ammonia + L-Homocysteine + Pyruvate  (inside)

20. L-Cysteine + H2O <=> Hydrogen sulfide + Pyruvate + Ammonia, EC 4.4.1.13, 4.4.1.28, 4.4.1.1
   H2O + L-Cysteine ⇌ Ammonia + Hydrogen sulfide + Pyruvate  (inside)

21. L-Cystine + H2O <=> Pyruvate + Ammonia + Thiocysteine, EC 4.4.1.13, 4.4.1.35, 4.4.1.1
   H2O + L-Cystine ⇌ Thiocysteine + Ammonia + Pyruvate  (inside)

22. (2R)-3-Sulfolactate <=> Pyruvate + HSO3-, EC 4.4.1.24
   (2R)-3-Sulfolactate ⇌ Pyruvate + HSO3-  (inside)

23. 3-Sulfinylpyruvate + H2O <=> Sulfite + Pyruvate
   3-Sulfinylpyruvate + H2O ⇌ Sulfite + Pyruvate  (inside)

24. S-Sulfo-L-cysteine + Glutaredoxin <=> L-Cysteine + Sulfite + Glutaredoxin disulfide
   S-Sulfo-L-cysteine + Glutaredoxin ⇌ Sulfite + L-Cysteine + Glutaredoxin disulfide  (inside)

25. L-Cysteine + Sulfite <=> Hydrogen sulfide + L-Cysteate, EC 4.4.1.10
   Sulfite + L-Cysteine ⇌ Hydrogen sulfide + L-Cysteate  (inside)

26. O-Phospho-L-serine + Hydrogen sulfide <=> L-Cysteine + Orthophosphate, EC 2.5.1.65, 2.5.1.47
   Hydrogen sulfide + O-Phospho-L-serine ⇌ L-Cysteine + Orthophosphate  (inside)

27. L-Cysteine + 2-Oxoglutarate <=> Mercaptopyruvate + L-Glutamate, EC 2.6.1.1, 2.6.1.3
   L-Cysteine + 2-Oxoglutarate ⇌ L-Glutamate + Mercaptopyruvate  (inside)

28. ATP + L-Glutamate + (S)-2-Aminobutanoate <=> ADP + Orthophosphate + gamma-L-Glutamyl-L-2-aminobutyrate, EC 6.3.2.2
   L-Glutamate + ATP + (S)-2-Aminobutanoate ⇌ ADP + gamma-L-Glutamyl-L-2-aminobutyrate + Orthophosphate  (inside)

29. ATP + gamma-L-Glutamyl-L-2-aminobutyrate + Glycine <=> ADP + Orthophosphate + Ophthalmate, EC 6.3.2.3
   Glycine + gamma-L-Glutamyl-L-2-aminobutyrate + ATP ⇌ Ophthalmate + ADP + Orthophosphate  (inside)

30. 4-Methylthio-2-oxobutanoic acid + L-Glutamate <=> L-Methionine + 2-Oxoglutarate, EC 2.6.1.57, 2.6.1.5
   L-Glutamate + 4-Methylthio-2-oxobutanoic acid ⇌ L-Methionine + 2-Oxoglutarate  (inside)

31. O-Phospho-L-serine + 2-Oxoglutarate <=> 3-Phosphonooxypyruvate + L-Glutamate, EC 2.6.1.52
   O-Phospho-L-serine + 2-Oxoglutarate ⇌ 3-Phosphonooxypyruvate + L-Glutamate  (inside)

32. L-Cysteate + 2-Oxoglutarate <=> 3-Sulfopyruvate + L-Glutamate, EC 2.6.1.1
   L-Cysteate + 2-Oxoglutarate ⇌ L-Glutamate + 3-Sulfopyruvate  (inside)

33. 3-Sulfino-L-alanine + 2-Oxoglutarate <=> 3-Sulfinylpyruvate + L-Glutamate, EC 2.6.1.1
   3-Sulfino-L-alanine + 2-Oxoglutarate ⇌ 3-Sulfinylpyruvate + L-Glutamate  (inside)

34. (S)-2-Aminobutanoate + 2-Oxoglutarate <=> 2-Oxobutanoate + L-Glutamate, EC 2.6.1.42
   2-Oxoglutarate + (S)-2-Aminobutanoate ⇌ L-Glutamate + 2-Oxobutanoate  (inside)

35. O-Succinyl-L-homoserine + H2O <=> 2-Oxobutanoate + Succinate + Ammonia, EC 2.5.1.48
   H2O + O-Succinyl-L-homoserine ⇌ 2-Oxobutanoate + Ammonia + Succinate  (inside)

36. O-Succinyl-L-homoserine + L-Cysteine <=> L-Cystathionine + Succinate, EC 2.5.1.48
   L-Cysteine + O-Succinyl-L-homoserine ⇌ Succinate + L-Cystathionine  (inside)

37. O-Succinyl-L-homoserine + Hydrogen sulfide <=> L-Homocysteine + Succinate, EC 2.5.1.48
   Hydrogen sulfide + O-Succinyl-L-homoserine ⇌ Succinate + L-Homocysteine  (inside)

38. S-Adenosyl-L-homocysteine + H2O <=> Adenosine + L-Homocysteine, EC 3.3.1.1
   H2O + S-Adenosyl-L-homocysteine ⇌ Adenosine + L-Homocysteine  (inside)

39. L-Serine + L-Homocysteine <=> L-Cystathionine + H2O, EC 4.2.1.22
   L-Serine + L-Homocysteine ⇌ H2O + L-Cystathionine  (inside)

40. L-Cystathionine + H2O <=> L-Cysteine + Ammonia + 2-Oxobutanoate, EC 4.4.1.1
   H2O + L-Cystathionine ⇌ 2-Oxobutanoate + Ammonia + L-Cysteine  (inside)

41. L-Cystine + Sulfate <=> S-Sulfo-L-cysteine + L-Cysteine, EC 1.8.4.3
   Sulfate + L-Cystine ⇌ L-Cysteine + S-Sulfo-L-cysteine  (inside)

42. L-Cysteine + Glutathione + NADP+ <=> S-Glutathionyl-L-cysteine + NADPH, EC 1.8.1.10, 1.8.1.9
   NADP+ + L-Cysteine + Glutathione ⇌ S-Glutathionyl-L-cysteine + NADPH  (inside)

43. S-Glutathionyl-L-cysteine + Sulfate <=> S-Sulfo-L-cysteine + Glutathione, EC 1.8.4.3
   S-Glutathionyl-L-cysteine + Sulfate ⇌ S-Sulfo-L-cysteine + Glutathione  (inside)

44. S-Methyl-1-thio-D-xylulose 5-phosphate + Glutathione <=> 1-Deoxy-D-xylulose 5-phosphate + S-(Methylsulfanyl)glutathione, EC 2.8.4.6
   S-Methyl-1-thio-D-xylulose 5-phosphate + Glutathione ⇌ S-(Methylsulfanyl)glutathione + 1-Deoxy-D-xylulose 5-phosphate  (inside)

45. L-Cystine + 2 Glutathione <=> Glutathione disulfide + 2 L-Cysteine, EC 1.8.4.4
   L-Cystine + 2 Glutathione ⇌ Glutathione disulfide + 2 L-Cysteine  (inside)

46. 2 L-Cysteine + NAD+ <=> L-Cystine + H+ + NADH, EC 1.8.1.6
   NAD+ + 2 L-Cysteine ⇌ H+ + NADH + L-Cystine  (inside)

47. L-Cysteine + Oxygen <=> 3-Sulfino-L-alanine, EC 1.13.11.20
   Oxygen + L-Cysteine ⇌ 3-Sulfino-L-alanine  (inside)

48. 3-Sulfino-L-alanine + NAD+ + H2O <=> 3-Sulfinylpyruvate + Ammonia + NADH + H+
   H2O + 3-Sulfino-L-alanine + NAD+ ⇌ 3-Sulfinylpyruvate + H+ + Ammonia + NADH  (inside)

49. 3-Sulfino-L-alanine <=> L-Alanine + Sulfur dioxide, EC 4.1.1.12
   3-Sulfino-L-alanine ⇌ L-Alanine + Sulfur dioxide  (inside)

50. L-Cysteine <=> D-Cysteine, EC 5.1.1.10
   L-Cysteine ⇌ D-Cysteine  (inside)

51. L-Cysteine + 2-Oxoglutarate <=> Mercaptopyruvate + Glutamate, EC 2.6.1.1
   L-Cysteine + 2-Oxoglutarate ⇌ Mercaptopyruvate + Glutamate  (inside)

52. 3-Mercaptolactate + NAD+ <=> Mercaptopyruvate + NADH + H+, EC 1.1.1.27
   NAD+ + 3-Mercaptolactate ⇌ H+ + Mercaptopyruvate + NADH  (inside)

53. L-Homocystine + 2 Glutathione <=> 2 L-Homocysteine + Glutathione disulfide, EC 1.8.4.1
   L-Homocystine + 2 Glutathione ⇌ Glutathione disulfide + 2 L-Homocysteine  (inside)

54. S-Adenosyl-L-methionine + L-Homocysteine <=> S-Adenosyl-L-homocysteine + L-Methionine, EC 2.1.1.10
   S-Adenosyl-L-methionine + L-Homocysteine ⇌ L-Methionine + S-Adenosyl-L-homocysteine  (inside)

55. S-Adenosyl-L-methionine <=> S-Adenosyl-L-homocysteine
   S-Adenosyl-L-methionine ⇌ S-Adenosyl-L-homocysteine  (inside)

56. L-Methionine + H2O + Oxygen <=> 4-Methylthio-2-oxobutanoic acid + Ammonia + Hydrogen peroxide, EC 1.4.3.2
   H2O + Oxygen + L-Methionine ⇌ Ammonia + 4-Methylthio-2-oxobutanoic acid + Hydrogen peroxide  (inside)

57. 1,2-Dihydroxy-5-(methylthio)pent-1-en-3-one + Oxygen <=> 4-Methylthio-2-oxobutanoic acid + Formate, EC 1.13.11.54
   Oxygen + 1,2-Dihydroxy-5-(methylthio)pent-1-en-3-one ⇌ Formate + 4-Methylthio-2-oxobutanoic acid  (inside)

58. N-Formylmethionine + H2O <=> Formate + L-Methionine, EC 3.5.1.31
   H2O + N-Formylmethionine ⇌ L-Methionine + Formate  (inside)

59. 1,2-Dihydroxy-5-(methylthio)pent-1-en-3-one + Oxygen <=> 3-(Methylthio)propanoate + Formate + CO, EC 1.13.11.53
   Oxygen + 1,2-Dihydroxy-5-(methylthio)pent-1-en-3-one ⇌ Formate + 3-(Methylthio)propanoate + CO  (inside)

60. Aminoacyl-L-methionine + H2O <=> L-Methionine, EC 3.4.13.12
   H2O + Aminoacyl-L-methionine ⇌ L-Methionine  (inside)

61. L-Methionine + Thioredoxin disulfide + H2O <=> L-Methionine S-oxide + Thioredoxin, EC 1.8.4.13, 1.8.4.14
   H2O + L-Methionine + Thioredoxin disulfide ⇌ L-Methionine S-oxide + Thioredoxin  (inside)

62. 5-Methyltetrahydrofolate + L-Homocysteine <=> Tetrahydrofolate + L-Methionine, EC 2.1.1.13
   5-Methyltetrahydrofolate + L-Homocysteine ⇌ L-Methionine + Tetrahydrofolate  (inside)

63. L-Methionine + Indolepyruvate <=> 4-Methylthio-2-oxobutanoic acid + L-Tryptophan
   L-Methionine + Indolepyruvate ⇌ 4-Methylthio-2-oxobutanoic acid + L-Tryptophan  (inside)

64. L-Glutamine + 4-Methylthio-2-oxobutanoic acid <=> 2-Oxoglutaramate + L-Methionine, EC 2.6.1.117
   4-Methylthio-2-oxobutanoic acid + L-Glutamine ⇌ L-Methionine + 2-Oxoglutaramate  (inside)

65. Orthophosphate + Diphosphate + S-Adenosyl-L-methionine <=> ATP + L-Methionine + H2O, EC 2.5.1.6
   Diphosphate + S-Adenosyl-L-methionine + Orthophosphate ⇌ H2O + L-Methionine + ATP  (inside)

66. 5-Methyltetrahydropteroyltri-L-glutamate + L-Homocysteine <=> Tetrahydropteroyltri-L-glutamate + L-Methionine, EC 2.1.1.14
   L-Homocysteine + 5-Methyltetrahydropteroyltri-L-glutamate ⇌ L-Methionine + Tetrahydropteroyltri-L-glutamate  (inside)

67. Betaine + L-Homocysteine <=> N,N-Dimethylglycine + L-Methionine, EC 2.1.1.5
   Betaine + L-Homocysteine ⇌ N,N-Dimethylglycine + L-Methionine  (inside)

68. O-Phospho-L-serine + Thiosulfate <=> S-Sulfo-L-cysteine + Orthophosphate, EC 2.8.5.1
   Thiosulfate + O-Phospho-L-serine ⇌ S-Sulfo-L-cysteine + Orthophosphate  (inside)

69. 1-Aminocyclopropane-1-carboxylate + H2O <=> 2-Oxobutanoate + Ammonia, EC 3.5.99.7
   H2O + 1-Aminocyclopropane-1-carboxylate ⇌ 2-Oxobutanoate + Ammonia  (inside)

70. (2R)-3-Sulfolactate + NAD+ <=> 3-Sulfopyruvate + NADH + H+, EC 1.1.1.37, 1.1.1.337
   (2R)-3-Sulfolactate + NAD+ ⇌ H+ + NADH + 3-Sulfopyruvate  (inside)

71. (2R)-3-Sulfolactate + NADP+ <=> 3-Sulfopyruvate + NADPH + H+, EC 1.1.1.338
   (2R)-3-Sulfolactate + NADP+ ⇌ H+ + NADPH + 3-Sulfopyruvate  (inside)

72. (S)-3-Sulfolactate + NAD+ <=> 3-Sulfopyruvate + NADH + H+, EC 1.1.1.310
   NAD+ + (S)-3-Sulfolactate ⇌ H+ + NADH + 3-Sulfopyruvate  (inside)

73. 3-Phospho-D-glycerate + NAD+ <=> 3-Phosphonooxypyruvate + NADH + H+, EC 1.1.1.95
   NAD+ + 3-Phospho-D-glycerate ⇌ 3-Phosphonooxypyruvate + H+ + NADH  (inside)

74. Dehydroalanine + 3'-Phosphoadenylyl sulfate <=> L-Cysteate + Adenosine 3',5'-bisphosphate
   Dehydroalanine + 3'-Phosphoadenylyl sulfate ⇌ L-Cysteate + Adenosine 3',5'-bisphosphate  (inside)

75. S-Methyl-1-thio-D-xylulose 5-phosphate <=> Methanethiol
   S-Methyl-1-thio-D-xylulose 5-phosphate ⇌ Methanethiol  (inside)

76. ATP + 5-Methylthio-D-ribose <=> ADP + S-Methyl-5-thio-D-ribose 1-phosphate, EC 2.7.1.100
   5-Methylthio-D-ribose + ATP ⇌ ADP + S-Methyl-5-thio-D-ribose 1-phosphate  (inside)

77. 5'-S-Methyl-5'-thioinosine + Orthophosphate <=> Hypoxanthine + S-Methyl-5-thio-D-ribose 1-phosphate, EC 2.4.2.44
   5'-S-Methyl-5'-thioinosine + Orthophosphate ⇌ S-Methyl-5-thio-D-ribose 1-phosphate + Hypoxanthine  (inside)

78. S-Methyl-5-thio-D-ribose 1-phosphate <=> S-Methyl-5-thio-D-ribulose 1-phosphate, EC 5.3.1.23
   S-Methyl-5-thio-D-ribose 1-phosphate ⇌ S-Methyl-5-thio-D-ribulose 1-phosphate  (inside)

79. S-Methyl-5-thio-D-ribulose 1-phosphate <=> S-Methyl-1-thio-D-xylulose 5-phosphate, EC 5.3.3.23
   S-Methyl-5-thio-D-ribulose 1-phosphate ⇌ S-Methyl-1-thio-D-xylulose 5-phosphate  (inside)

80. S-Methyl-5-thio-D-ribulose 1-phosphate <=> 2,3-Diketo-5-methylthiopentyl-1-phosphate + H2O, EC 4.2.1.109
   S-Methyl-5-thio-D-ribulose 1-phosphate ⇌ H2O + 2,3-Diketo-5-methylthiopentyl-1-phosphate  (inside)

81. 2,3-Diketo-5-methylthiopentyl-1-phosphate + H2O <=> 1,2-Dihydroxy-5-(methylthio)pent-1-en-3-one + Orthophosphate, EC 3.1.3.77
   H2O + 2,3-Diketo-5-methylthiopentyl-1-phosphate ⇌ 1,2-Dihydroxy-5-(methylthio)pent-1-en-3-one + Orthophosphate  (inside)

82. 2-Hydroxy-3-keto-5-methylthiopentenyl-1-phosphate + H2O <=> 1,2-Dihydroxy-5-(methylthio)pent-1-en-3-one + Orthophosphate, EC 3.1.3.87, 3.1.3.77
   H2O + 2-Hydroxy-3-keto-5-methylthiopentenyl-1-phosphate ⇌ 1,2-Dihydroxy-5-(methylthio)pent-1-en-3-one + Orthophosphate  (inside)

83. 2,3-Diketo-5-methylthiopentyl-1-phosphate <=> 2-Hydroxy-3-keto-5-methylthiopentenyl-1-phosphate, EC 5.3.2.5, 3.1.3.77
   2,3-Diketo-5-methylthiopentyl-1-phosphate ⇌ 2-Hydroxy-3-keto-5-methylthiopentenyl-1-phosphate  (inside)

84. S-Adenosylmethioninamine + Spermidine <=> 5'-Methylthioadenosine + Spermine, EC 2.5.1.22
   S-Adenosylmethioninamine + Spermidine ⇌ 5'-Methylthioadenosine + Spermine  (inside)

85. 3 S-Adenosyl-L-methionine <=> 3 5'-Methylthioadenosine + Nicotianamine, EC 2.5.1.43
   3 S-Adenosyl-L-methionine ⇌ 3 5'-Methylthioadenosine + Nicotianamine  (inside)

86. S-Adenosyl-L-methionine <=> 1-Aminocyclopropane-1-carboxylate + 5'-Methylthioadenosine, EC 4.4.1.14
   S-Adenosyl-L-methionine ⇌ 5'-Methylthioadenosine + 1-Aminocyclopropane-1-carboxylate  (inside)

87. 5'-Methylthioadenosine + H2O <=> 5'-S-Methyl-5'-thioinosine + Ammonia, EC 3.5.4.31
   H2O + 5'-Methylthioadenosine ⇌ Ammonia + 5'-S-Methyl-5'-thioinosine  (inside)

88. S-Adenosylmethioninamine + Putrescine <=> 5'-Methylthioadenosine + Spermidine, EC 2.5.1.16
   Putrescine + S-Adenosylmethioninamine ⇌ 5'-Methylthioadenosine + Spermidine  (inside)

89. 1-Aminocyclopropane-1-carboxylate + Ascorbate + Oxygen <=> Ethylene + Cyanide ion + Dehydroascorbate + CO2 + 2 H2O, EC 1.14.17.4
   Oxygen + 1-Aminocyclopropane-1-carboxylate + Ascorbate ⇌ 2 H2O + Ethylene + Cyanide ion + CO2 + Dehydroascorbate  (inside)

90. Succinyl-CoA + L-Homoserine <=> CoA + O-Succinyl-L-homoserine, EC 2.3.1.46
   L-Homoserine + Succinyl-CoA ⇌ CoA + O-Succinyl-L-homoserine  (inside)

91. L-Homoserine + NADP+ <=> L-Aspartate 4-semialdehyde + NADPH + H+, EC 1.1.1.3
   NADP+ + L-Homoserine ⇌ H+ + L-Aspartate 4-semialdehyde + NADPH  (inside)

92. L-Aspartate 4-semialdehyde + Orthophosphate + NADP+ <=> 4-Phospho-L-aspartate + NADPH + H+, EC 1.2.1.11
   NADP+ + L-Aspartate 4-semialdehyde + Orthophosphate ⇌ H+ + 4-Phospho-L-aspartate + NADPH  (inside)

93. ATP + L-Aspartate <=> ADP + 4-Phospho-L-aspartate, EC 2.7.2.4
   L-Aspartate + ATP ⇌ ADP + 4-Phospho-L-aspartate  (inside)

94. L-Homoserine + NAD+ <=> L-Aspartate 4-semialdehyde + NADH + H+, EC 1.1.1.3
   NAD+ + L-Homoserine ⇌ H+ + L-Aspartate 4-semialdehyde + NADH  (inside)

95. ADP + L-Serine <=> AMP + O-Phospho-L-serine, EC 2.7.1.226
   ADP + L-Serine ⇌ AMP + O-Phospho-L-serine  (inside)

96. S-Adenosyl-L-methionine + H+ <=> S-Adenosylmethioninamine + CO2, EC 4.1.1.50
   H+ + S-Adenosyl-L-methionine ⇌ S-Adenosylmethioninamine + CO2  (inside)

97. L-Serine + Acetyl-CoA <=> O-Acetyl-L-serine + CoA, EC 2.3.1.30
   L-Serine + Acetyl-CoA ⇌ O-Acetyl-L-serine + CoA  (inside)

98. L-Serine <=> Dehydroalanine + H2O, EC 4.3.1.17
   L-Serine ⇌ H2O + Dehydroalanine  (inside)

99. Acetyl-CoA + L-Homoserine <=> CoA + O-Acetyl-L-homoserine, EC 2.3.1.31
   L-Homoserine + Acetyl-CoA ⇌ O-Acetyl-L-homoserine + CoA  (inside)

Subsystem: Cysteine and methionine metabolism